Halo-GEM_v1 (Halo-GEM): Reactions with no subsystem (part 3 of 3)
Organism: an organism that the file does not name
405 reactions and 498 genes.

274. L-glutamate:H+ symporter (TRANS-RXN-162)
   L-Glutamate [extracellular space] + 2 H+ [extracellular space] <=> L-glutamate [cytosol] + 2 H+ [cytosol]
   Genes: TD01GL001240

275. Zn2+:H+ antiporter (TRANS-RXN0-200)
   H+ [extracellular space] + Zn2+ [extracellular space] <=> H+ [cytosol] + Zn2+ [cytosol]
   Genes: TD01GL003776

276. ethidium efflux pump (TRANS-RXN-359)
   ethidium [extracellular space] + H+ [extracellular space] => ethidium [cytosol] + H+ [cytosol]
   Genes: TD01GL001039 or TD01GL001036

277. canavanine exporter (TRANS-RXN-325)
   Canavanine [cytosol] => Canavanine [extracellular space]
   Genes: TD01GL000853

278. transport of ferric coprogen (RXN0-1702)
   coprogen [extracellular space] + H+ [extracellular space] => coprogen [cytosol] + H+ [cytosol]
   Genes: TD01GL003596

279. L-cystine ABC transporter (TRANS-RXN0-593)
   ATP [cytosol] + Cystine [extracellular space] + H2O [cytosol] => ADP [cytosol] + Cystine [cytosol] + H+ [cytosol] + phosphate [cytosol]
   Genes: TD01GL002680 or TD01GL001623 or TD01GL003255 or TD01GL003254 or TD01GL003256

280. maltotriose ABC transporter (TRANS-RXN0-503), EC 7.5.2.1
   ATP [cytosol] + Amylotriose [extracellular space] + H2O [cytosol] => ADP [cytosol] + Amylotriose [cytosol] + H+ [cytosol] + phosphate [cytosol]
   Genes: TD01GL001423 or TD01GL001435 or TD01GL001081 or TD01GL001434 or TD01GL001436 or TD01GL001029 or TD01GL001414 or TD01GL000557

281. Transport of a dipeptide (ABC-8-RXN)
   ATP [cytosol] + DIPEPTIDES [extracellular space] + H2O [cytosol] => ADP [cytosol] + DIPEPTIDES [cytosol] + H+ [cytosol] + phosphate [cytosol]
   Genes: TD01GL001547 or TD01GL001549 or TD01GL000688 or TD01GL001093 or TD01GL001551 or TD01GL001550

282. nonspecific dipeptidase (3.4.13.18-RXN), EC 3.4.13.18
   DIPEPTIDES + H2O => 2 Amino-Acids-20  (cytosol)
   Genes: TD01GL003160

283. transport of ferric enterobactin (ABC-10-RXN)
   ATP [cytosol] + Fe(III)-enterobactin [extracellular space] + H2O [cytosol] => ADP [cytosol] + Fe(III)-enterobactin [cytosol] + H+ [cytosol] + phosphate [cytosol]
   Genes: TD01GL003599 or TD01GL003598 or TD01GL002074 or TD01GL002875 or TD01GL002874 or TD01GL002876

284. transport of L-aspartate (TRANS-RXN0-222), EC 7.4.2.1
   ATP [cytosol] + TRANS-RXN0-222 [extracellular space] + H2O [cytosol] => ADP [cytosol] + H+ [cytosol] + phosphate [cytosol] + TRANS-RXN0-222 [cytosol]
   Genes: TD01GL003643 or TD01GL002413 or TD01GL003642

285. L-threonine:H+ antiport;L-threonine:H+ antiporter (TRANS-RXN0-0244)
   H+ [extracellular space] + L-Threonine [extracellular space] <=> H+ [cytosol] + L-threonine [cytosol]
   Genes: TD01GL002962

286. decanoate efflux pump (TRANS-RXN-356)
   decanoate [cytosol] + H+ [cytosol] => Decanoate [extracellular space] + H+ [extracellular space]
   Genes: TD01GL001039 or TD01GL001036

287. bicozamycin:H+ antiporter (TRANS-RXN-340)
   Bicozamycin [extracellular space] + H+ [extracellular space] <=> Bicozamycin [cytosol] + H+ [cytosol]
   Genes: TD01GL003552 or TD01GL000805 or TD01GL001284

288. D-glucosamine PTS permease (TRANS-RXN-167A), EC 2.7.1.191
   GLUM [extracellular space] + Hpr-pi-phospho-L-histidines [cytosol] => D-Glucosamine phosphate [cytosol] + GLUM [cytosol] + -His- [cytosol]
   Genes: TD01GL001072

289. xanthine:H+ symporter XanQ;xanthine:H+ symporter XanP (RXN-5076)
   H+ [extracellular space] + XAN [extracellular space] <=> H+ [cytosol] + xanthine [cytosol]
   Genes: TD01GL001371

290. putrescine/spermidine ABC transporter;transport of putresince (ABC-25-RXN)
   ATP [cytosol] + Putrescine [extracellular space] + H2O [cytosol] => ADP [cytosol] + H+ [cytosol] + putrescine [cytosol] + phosphate [cytosol]
   Genes: TD01GL001198 or TD01GL001195 or TD01GL003311 or TD01GL001196 or TD01GL003167 or TD01GL001197 or TD01GL003428

291. serine/threonine:Na+ symporter (RXN0-4083)
   Na+ [extracellular space] + L-Serine [extracellular space] <=> Na+ [cytosol] + L-serine [cytosol]
   Genes: TD01GL002831

292. novobiocin efflux pump (TRANS-RXN-353)
   Novobiocin [cytosol] + H+ [cytosol] => Novobiocin [extracellular space] + H+ [extracellular space]
   Genes: TD01GL002880 or TD01GL002553 or TD01GL001201 or TD01GL001036

293. ferric coprogen ABC transporter (TRANS-RXN-297)
   ATP [cytosol] + coprogen [extracellular space] + H2O [cytosol] => ADP [cytosol] + coprogen [cytosol] + H+ [cytosol] + phosphate [cytosol]
   Genes: TD01GL000852 or TD01GL003408 or TD01GL003663 or TD01GL000847 or TD01GL000229

294. guanosine:H+ antiporter (RXN0-22)
   Guanosine [extracellular space] + H+ [extracellular space] <=> guanosine [cytosol] + H+ [cytosol]
   Genes: TD01GL000366

295. O-acetyl-L-serine exporter;export of O-acetyl-L-serine (RXN0-1923)
   O-acetyl-L-serine [cytosol] => O-Acetyl-L-serine [extracellular space]
   Genes: TD01GL003009

296. Fe2+:H+ antiporter (RXN0-6)
   Fe2+ [extracellular space] + H+ [extracellular space] <=> Fe2+ [cytosol] + H+ [cytosol]
   Genes: TD01GL003776

297. vitamin B12 ABC transporter (ABC-5-RXN)
   ATP [cytosol] + Cbl [extracellular space] + H2O [cytosol] => ADP [cytosol] + Cbl [cytosol] + H+ [cytosol] + phosphate [cytosol]
   Genes: TD01GL003407 or TD01GL001456 or TD01GL001455

298. p-aminobenzoyl glutamate:H+ symporter (TRANS-RXN0-452)
   4-aminobenzoyl-glutamate [extracellular space] + H+ [extracellular space] <=> 4-aminobenzoyl-glutamate [cytosol] + H+ [cytosol]
   Genes: TD01GL002902

299. nickel ABC transporter (ABC-20-RXN)
   ATP [cytosol] + Ni2+ [extracellular space] + H2O [cytosol] => ADP [cytosol] + Ni2+ [cytosol] + H+ [cytosol] + phosphate [cytosol]
   Genes: TD01GL000690 or TD01GL001090 or TD01GL001092

300. transport of N-acetyl-beta-D-glucosamine(anhydrous)-N-acetylmuramate (TRANS-RXN0-258)
   N-acetyl-beta-D-glucosamine(anhydrous)-N-acetylmuramate [extracellular space] + H+ [extracellular space] <=> N-acetyl-beta-D-glucosamine-1,6-anhydro-N-acetyl-beta-D-muramate [cytosol] + H+ [cytosol]
   Genes: TD01GL002152

301. methionine transport (RXN0-4522)
   ATP [cytosol] + L-Methionine [extracellular space] + H2O [cytosol] => ADP [cytosol] + L-methionine [cytosol] + H+ [cytosol] + phosphate [cytosol]
   Genes: TD01GL001661 or TD01GL001663 or TD01GL000499 or TD01GL001757 or TD01GL001662

302. cefoperazone ABC exporter (TRANS-RXN-366), EC 7.6.2.2
   ATP [cytosol] + Cefoperazone [cytosol] + H2O [cytosol] => ADP [cytosol] + Cefoperazone [extracellular space] + H+ [cytosol] + phosphate [cytosol]
   Genes: TD01GL003280 or TD01GL001132

303. transport of poly-beta-1,6-N-acetyl-D-glucosamine (TRANS-RXN0-549)
   CPD0-1192 [cytosol] => CPD0-1192 [extracellular space]
   Genes: TD01GL001853

304. L-methionine S-oxide transport (TRANS-RXN0-511)
   ATP [cytosol] + L-Methionine S-oxide [extracellular space] + H2O [cytosol] => ADP [cytosol] + L-Methionine S-oxide [cytosol] + H+ [cytosol] + phosphate [cytosol]
   Genes: TD01GL001661 or TD01GL001663 or TD01GL000499 or TD01GL001757 or TD01GL001662

305. nitrate:nitrite antiporter (TRANS-RXN0-239)
   Nitrate [extracellular space] + nitrite [cytosol] => nitrate [cytosol] + Nitrite [extracellular space]
   Genes: TD01GL002117

306. choline:H+ symporter (TRANS-RXN-99)
   Choline [extracellular space] + H+ [extracellular space] <=> choline [cytosol] + H+ [cytosol]
   Genes: TD01GL003620 or TD01GL000417 or TD01GL003616 or TD01GL000868 or TD01GL002431 or TD01GL002891 or TD01GL003133 or TD01GL002992

307. L-arabinose exporter (TRANS-RXN-40)
   L-ARABINOSE [extracellular space] + H+ [extracellular space] <=> L-ARABINOSE [cytosol] + H+ [cytosol]
   Genes: TD01GL003755

308. nalidixate efflux pump (TRANS-RXN-363)
   Nalidixic acid [cytosol] + H+ [cytosol] => Nalidixic acid [extracellular space] + H+ [extracellular space]
   Genes: TD01GL001036

309. tetraphenylphosphonium:Na+ antiport (TRANS-RXN-348)
   Tetraphenylphosphonium [extracellular space] + Na+ [extracellular space] <=> Tetraphenylphosphonium [cytosol] + Na+ [cytosol]
   Genes: TD01GL001311

310. D-cystine ABC transporter (TRANS-RXN-290)
   ATP [cytosol] + (2S,2'S)-3,3'-disulfanediylbis(2-ammoniopropanoate) [extracellular space] + H2O [cytosol] => ADP [cytosol] + (2S,2'S)-3,3'-disulfanediylbis(2-ammoniopropanoate) [cytosol] + H+ [cytosol] + phosphate [cytosol]
   Genes: TD01GL002680 or TD01GL001623 or TD01GL003255 or TD01GL003254 or TD01GL003256

311. long-chain fatty acid outer membrane porin bacteriophage T2 binding (RXN0-1802)
   Long-Chain-Fatty-Acids [extracellular space] => Long-Chain-Fatty-Acids [cytosol]
   Genes: TD01GL000477

312. L-homoserine lactone:H+ antiport (TRANS-RXN-242A)
   (3S)-2-oxotetrahydrofuran-3-aminium [extracellular space] + H+ [extracellular space] <=> (3S)-2-oxotetrahydrofuran-3-aminium [cytosol] + H+ [cytosol]
   Genes: TD01GL002962

313. homocystine ABC transporter (TRANS-RXN0-617)
   ATP [cytosol] + Homocystine [extracellular space] + H2O [cytosol] => ADP [cytosol] + Homocystine [cytosol] + H+ [cytosol] + phosphate [cytosol]
   Genes: TD01GL002680 or TD01GL001623 or TD01GL003255 or TD01GL003254 or TD01GL003256

314. L-amino acid exporter (TRANS-RXN0-569)
   L-lysine [cytosol] => L-Lysine [extracellular space]
   Genes: TD01GL002978

315. djenkolate ABC transporter (TRANS-RXN0-508)
   ATP [cytosol] + Djenkolate [extracellular space] + H2O [cytosol] => ADP [cytosol] + Djenkolate [cytosol] + H+ [cytosol] + phosphate [cytosol]
   Genes: TD01GL002680 or TD01GL001623 or TD01GL003255 or TD01GL003254 or TD01GL003256

316. transport of glycerol-3-phosphate (ABC-34-RXN)
   ATP [cytosol] + Glycerol-3-phosphate [extracellular space] + H2O [cytosol] => ADP [cytosol] + sn-glycerol 3-phosphate [cytosol] + H+ [cytosol] + phosphate [cytosol]
   Genes: TD01GL003296 or TD01GL000260 or TD01GL000259 or TD01GL000262 or TD01GL003294 or TD01GL002125 or TD01GL003293 or TD01GL003295 or TD01GL000261 or TD01GL002126

317. transport of a quarternary amine (RXN-8638)
   ATP [cytosol] + Quaternary-Amines [extracellular space] + H2O [cytosol] => ADP [cytosol] + H+ [cytosol] + phosphate [cytosol] + Quaternary-Amines [cytosol]
   Genes: TD01GL002335 or TD01GL002888 or TD01GL002889

318. gentamicin efflux pump (TRANS-RXN-360)
   Gentamycins [cytosol] + H+ [cytosol] => Gentamycins [extracellular space] + H+ [extracellular space]
   Genes: TD01GL003348 or TD01GL001036

319. ferric dihyroxybenzoylserine outer membrane transporter (RXN0-1721)
   ferric 2,3-dihydroxybenzoylserine [extracellular space] => ferric 2,3-dihydroxybenzoylserine [cytosol]
   Genes: TD01GL002878 or TD01GL002881

320. flavin mononucleotide (FMN) export (TRANS-RXN0-595)
   FMN [cytosol] => FMN [extracellular space]
   Genes: TD01GL001838

321. maltotetraose ABC transporter (TRANS-RXN0-504), EC 7.5.2.1
   ATP [cytosol] + Maltotetraose [extracellular space] + H2O [cytosol] => ADP [cytosol] + Maltotetraose [cytosol] + H+ [cytosol] + phosphate [cytosol]
   Genes: TD01GL001423 or TD01GL001435 or TD01GL001081 or TD01GL001434 or TD01GL001436 or TD01GL001029 or TD01GL001414 or TD01GL000557

322. transport of ferric dicitrate (ABC-9-RXN)
   ATP [cytosol] + Fe(III)dicitrate [extracellular space] + H2O [cytosol] => ADP [cytosol] + Fe(III)dicitrate [cytosol] + H+ [cytosol] + phosphate [cytosol]
   Genes: TD01GL001461 or TD01GL001460 or TD01GL001457

323. transport of GlcNAc-1,6-anhMurNAc-L-Ala-gamma-D-Glu-DAP-D-Ala (TRANS-RXN0-226)
   GlcNAc-1,6-anhMurNAc-L-Ala-gamma-D-Glu-DAP-D-Ala [extracellular space] + H+ [extracellular space] <=> GlcNAc-1,6-anhMurNAc-L-Ala-gamma-D-Glu-DAP-D-Ala [cytosol] + H+ [cytosol]
   Genes: TD01GL002152

324. ABC complex for formation and release of holoCcmE (TRANS-RXN0-162)
   ATP [cytosol] + TRANS-RXN0-162 [cytosol] + H2O [cytosol] => ADP [cytosol] + H+ [cytosol] + phosphate [cytosol] + TRANS-RXN0-162 [extracellular space]
   Genes: TD01GL000749 or TD01GL000750 or TD01GL000753 or TD01GL000751

325. enterobactin efflux pump (TRANS-RXN-357)
   Enterobactin [cytosol] + H+ [cytosol] => Enterobactin [extracellular space] + H+ [extracellular space]
   Genes: TD01GL001039 or TD01GL001036

326. K+ transporter Kup;K+ transporter TrkH;K+ transporter TrkG (TRANS-RXN-3)
   K+ [extracellular space] + H+ [extracellular space] <=> K+ [cytosol] + H+ [cytosol]
   Genes: TD01GL001433 or TD01GL000631

327. selenate ABC transporter;selenate  ABC transporter (TRANS-RXN0-478)
   ATP [cytosol] + Selenate [extracellular space] + H2O [cytosol] => ADP [cytosol] + H+ [cytosol] + phosphate [cytosol] + selenate [cytosol]
   Genes: TD01GL001219 or TD01GL001221 or TD01GL003011 or TD01GL001220 or TD01GL001218

328. thiosulfate ABC transporter (ABC-7-RXN)
   ABC-7-RXN [extracellular space] + ATP [cytosol] + H2O [cytosol] => ABC-7-RXN [cytosol] + ADP [cytosol] + H+ [cytosol] + phosphate [cytosol]
   Genes: TD01GL001219 or TD01GL001221 or TD01GL003011 or TD01GL001220 or TD01GL001218

329. transport of proline (ABC-26-RXN)
   ATP [cytosol] + L-Proline [extracellular space] + H2O [cytosol] => ADP [cytosol] + H+ [cytosol] + L-proline [cytosol] + phosphate [cytosol]
   Genes: TD01GL002335 or TD01GL002888 or TD01GL002889

330. acriflavine efflux pump;acriflavin efflux pump (TRANS-RXN-354)
   10-methyl-3,6-diaminoacridinium chloride [extracellular space] + H+ [extracellular space] => 10-methyl-3,6-diaminoacridinium chloride [cytosol] + H+ [cytosol]
   Genes: TD01GL001039 or TD01GL001036

331. ferrichrome ABC transporter (TRANS-RXN-298)
   ATP [cytosol] + Ferrichrome [extracellular space] + H2O [cytosol] => ADP [cytosol] + Ferrichrome [cytosol] + H+ [cytosol] + phosphate [cytosol]
   Genes: TD01GL000852 or TD01GL003408 or TD01GL003663 or TD01GL000847 or TD01GL000229

332. cysteine exporter;export of L-cysteine (RXN0-1924)
   L-cysteine [cytosol] => L-Cysteine [extracellular space]
   Genes: TD01GL003009

333. transport of nitrite;nitrite transporter NirC (TRANS-RXN-137)
   nitrite [cytosol] => Nitrite [extracellular space]
   Genes: TD01GL002117

334. transport of tellurite (TRANS-RXN0-576)
   CPD0-2380 [extracellular space] + Na+ [extracellular space] <=> CPD0-2380 [cytosol] + Na+ [cytosol]
   Genes: TD01GL003050

335. autoinducer 2 exporter (TRANS-RXN0-453)
   TRANS-RXN0-453 [extracellular space] <=> TRANS-RXN0-453 [cytosol]
   Genes: TD01GL001242

336. acetoacetate transporter (TRANS-RXN0-281)
   Acetoacetate [extracellular space] => acetoacetate [cytosol]
   Genes: TD01GL003146

337. sulfadiazine efflux pump (TRANS-RXN-351)
   Sulfadiazine [cytosol] => Sulfadiazine [extracellular space]
   Genes: TD01GL003719

338. transport of a glycerophosphodiester (TRANS-RXN0-573)
   ATP [cytosol] + Glycerophosphodiesters [extracellular space] + H2O [cytosol] => ADP [cytosol] + Glycerophosphodiesters [cytosol] + H+ [cytosol] + phosphate [cytosol]
   Genes: TD01GL003296 or TD01GL000260 or TD01GL000259 or TD01GL000262 or TD01GL003294 or TD01GL002125 or TD01GL003293 or TD01GL003295 or TD01GL000261 or TD01GL002126

339. Sodium independent arginine transport;L-arginine exporter;sodium independent arginine plasma membrane transport (RXN66-448)
   L-Arginine [extracellular space] <=> L-arginine [cytosol]
   Genes: TD01GL000853

340. L-arginine transporter (ABC-4-RXN), EC 7.4.2.1
   L-Arginine [extracellular space] + ATP [cytosol] + H2O [cytosol] => ADP [cytosol] + L-arginine [cytosol] + H+ [cytosol] + phosphate [cytosol]
   Genes: TD01GL002683 or TD01GL001622 or TD01GL001621 or TD01GL002682 or TD01GL002685 or TD01GL002681 or TD01GL001806

341. transport of molybdate;molybdate ABC transporter (ABC-19-RXN)
   ATP [cytosol] + Molybdate [extracellular space] + H2O [cytosol] => ADP [cytosol] + molybdate [cytosol] + H+ [cytosol] + phosphate [cytosol]
   Genes: TD01GL001219 or TD01GL001221 or TD01GL003011 or TD01GL001220 or TD01GL001218 or TD01GL003012

342. biotin transporter (TRANS-RXN0-240)
   BIOT [extracellular space] => biotin [cytosol]
   Genes: TD01GL001356

343. biotin-ATP ligase (RXN0-7192), EC 6.3.4.15
   ATP + biotin + H+ => biotinyl-5'-adenylate + diphosphate  (cytosol)
   Genes: TD01GL000171

344. CCCP efflux pump (TRANS-RXN-364)
   CCCP [cytosol] + H+ [cytosol] => CCCP [extracellular space] + H+ [extracellular space]
   Genes: TD01GL001036

345. diaminopimelate ABC transporter (TRANS-RXN-291)
   ATP [cytosol] + meso-2,6-Diaminopimelate [extracellular space] + H2O [cytosol] => ADP [cytosol] + meso-diaminopimelate [cytosol] + H+ [cytosol] + phosphate [cytosol]
   Genes: TD01GL002680 or TD01GL001623 or TD01GL003255 or TD01GL003254 or TD01GL003256

346. flavin adenine dinucleotide (FAD) export (TRANS-RXN-272)
   FAD [cytosol] => FAD [extracellular space]
   Genes: TD01GL001838

347. transport of alpha-D-galactofuranose (TRANS-RXN0-491)
   ATP [cytosol] + alpha-D-galactofuranose [extracellular space] + H2O [cytosol] => ADP [cytosol] + alpha-D-galactofuranose [cytosol] + H+ [cytosol] + phosphate [cytosol]
   Genes: TD01GL003417 or TD01GL003418

348. transport of L-leucine;L-leucine transport (ABC-35-RXN), EC 7.4.2.2
   ATP [cytosol] + L-Leucine [extracellular space] + H2O [cytosol] => ADP [cytosol] + L-leucine [cytosol] + H+ [cytosol] + phosphate [cytosol]
   Genes: TD01GL002199 or TD01GL000164 or TD01GL000166 or TD01GL002200 or TD01GL000167 or TD01GL002197 or TD01GL000168 or TD01GL003605 or TD01GL003606 or TD01GL003608

349. chitobiose transport;transport of N,N'-diacetyl-chitobiose (TRANS-RXN0-445)
   Chitobiose [extracellular space] => Chitobiose [cytosol]
   Genes: TD01GL001073

350. transport of L-isoleucine (ABC-15-RXN), EC 7.4.2.2
   ATP [cytosol] + L-Isoleucine [extracellular space] + H2O [cytosol] => ADP [cytosol] + L-isoleucine [cytosol] + H+ [cytosol] + phosphate [cytosol]
   Genes: TD01GL002199 or TD01GL000164 or TD01GL000166 or TD01GL002200 or TD01GL000167 or TD01GL002197 or TD01GL000168 or TD01GL003605 or TD01GL003606 or TD01GL003608

351. 2,3-diketo-L-gulonate:Na+ symporter (TRANS-RXN0-235)
   2,3-Dioxo-L-gulonate [extracellular space] + Na+ [extracellular space] => 2,3-Dioxo-L-gulonate [cytosol] + Na+ [cytosol]
   Genes: TD01GL000680 or TD01GL003587 or TD01GL003006 or TD01GL002092 or TD01GL002091 or TD01GL003542 or TD01GL003008 or TD01GL003682 or TD01GL003165 or TD01GL003585 or TD01GL002764 or TD01GL000443 or TD01GL001008 or TD01GL001006 or TD01GL003434 or TD01GL002448

352. teichoic acid transporter (RXN-18029)
   ATP [cytosol] + (2-Glc-Rib-ol)n-Rib-ol-P-Gro-P-ManNAc-GlcNAc-PP-undecaprenol [cytosol] + H2O [cytosol] => ADP [cytosol] + (2-Glc-Rib-ol)n-Rib-ol-P-Gro-P-ManNAc-GlcNAc-PP-undecaprenol [extracellular space] + H+ [cytosol] + phosphate [cytosol]
   Genes: TD01GL002521

353. methionine transport (TRANS-RXN0-202)
   ATP [cytosol] + D-Methionine [extracellular space] + H2O [cytosol] => ADP [cytosol] + D-Methionine [cytosol] + H+ [cytosol] + phosphate [cytosol]
   Genes: TD01GL001661 or TD01GL001663 or TD01GL000499 or TD01GL001757 or TD01GL001662

354. glucosyl-oleandomycin-exporting ATPase (TRANS-RXN-220), EC 7.6.2.2
   ATP [cytosol] + glucosyl-oleandomycin [cytosol] + H2O [cytosol] => ADP [cytosol] + glucosyl-oleandomycin [extracellular space] + H+ [cytosol] + phosphate [cytosol]
   Genes: TD01GL001321 or TD01GL002627 or TD01GL003392 or TD01GL003687

355. water channel AqpZ (TRANS-RXN-145)
   H2O [extracellular space] <=> H2O [cytosol]
   Genes: TD01GL003757

356. propionate transporter (TRANS-RXN0-505)
   TRANS-RXN0-505 [extracellular space] => TRANS-RXN0-505 [cytosol]
   Genes: TD01GL001350 or TD01GL001348

357. transport of L-glutamine (ABC-12-RXN), EC 7.4.2.1
   ATP [cytosol] + L-Glutamine [extracellular space] + H2O [cytosol] => ADP [cytosol] + L-glutamine [cytosol] + H+ [cytosol] + phosphate [cytosol]
   Genes: TD01GL000773 or TD01GL000772 or TD01GL000774 or TD01GL003792 or TD01GL003793 or TD01GL003791 or TD01GL001813

358. TatABCE protein export complex (TRANS-RXN0-181)
   General-Protein-Substrates [cytosol] => General-Protein-Substrates [extracellular space]
   Genes: TD01GL003119

359. glycine betaine ABC transporter (TRANS-RXN-283)
   ATP [cytosol] + BET [extracellular space] + H2O [cytosol] => ADP [cytosol] + glycine betaine [cytosol] + H+ [cytosol] + phosphate [cytosol]
   Genes: TD01GL001233 or TD01GL001749 or TD01GL001750 or TD01GL001232 or TD01GL001747 or TD01GL001748 or TD01GL001230 or TD01GL001231

360. transport of ferrichrome (RXN0-1701)
   Ferrichrome [extracellular space] + H+ [extracellular space] => Ferrichrome [cytosol] + H+ [cytosol]
   Genes: TD01GL003662 or TD01GL001000

361. K+ transporting ATPase (TRANS-RXN-2)
   ATP [cytosol] + K+ [extracellular space] + H2O [cytosol] => ADP [cytosol] + K+ [cytosol] + H+ [cytosol] + phosphate [cytosol]
   Genes: TD01GL001429 or TD01GL001430 or TD01GL001428

362. chenodeoxycholate efflux pump (TRANS-RXN0-592)
   Chenodiol [cytosol] + H+ [cytosol] => Chenodiol [extracellular space] + H+ [extracellular space]
   Genes: TD01GL001039 or TD01GL001036

363. NAD(P) transhydrogenase;pyridine nucleotide transhydrogenase (TRANS-RXN0-277), EC 7.1.1.1
   NADH [cytosol] + NADP+ [cytosol] + H+ [extracellular space] => NADPH [cytosol] + NAD+ [cytosol] + H+ [cytosol]
   Genes: TD01GL003447 or TD01GL003448

364. transport of lipopolysaccharide (TRANS-RXN-237)
   ATP [cytosol] + Lipopolysaccharides [cytosol] + H2O [cytosol] => ADP [cytosol] + Lipopolysaccharides [extracellular space] + H+ [cytosol] + phosphate [cytosol]
   Genes: TD01GL002341 or TD01GL000592 or TD01GL000593

365. Na(+)-translocating NADH-quinone reductase (TRANS-RXN-214), EC 7.2.1.1
   Na+ [cytosol] + NADH [cytosol] + H+ [cytosol] + UQ [cytosol] => Na+ [extracellular space] + NAD+ [cytosol] + UQH2 [cytosol]
   Genes: TD01GL001584 or TD01GL002017 or TD01GL001587 or TD01GL001588 or TD01GL002014 or TD01GL001589 or TD01GL001585 or TD01GL001586

366. Transport_MG+2
   Magnesium [extracellular space] <=> Mg2+ [cytosol]

367. Transport_FE+3
   Iron (Fe3+) [extracellular space] <=> Fe3+ [cytosol]

368. Transport_MN+2
   Manganese [extracellular space] <=> Manganese [cytosol]

369. Transport_CO+2
   Co2+ [extracellular space] <=> Co2+ [cytosol]

370. Transport_CU+2
   Copper [extracellular space] <=> Cu2+ [cytosol]

371. NADH cupric reductase (R170-RXN)
   2 Cu2+ + NADH => 2 Cu+ + NAD+ + H+  (cytosol)
   Genes: TD01GL001223

372. Cu+ exporting P-type ATPase (TRANS-RXN0-207)
   ATP [cytosol] + Cu+ [cytosol] + H2O [cytosol] => ADP [cytosol] + COPPER (I) ION [extracellular space] + H+ [cytosol] + phosphate [cytosol]
   Genes: TD01GL003041 or TD01GL001367 or TD01GL000475

373. DNA_synthesis
   0.026166 dATP + 0.027017 dCTP + 0.027017 dGTP + 0.026166 dTTP => DNA  (cytosol)

374. RNA_synthesis
   0.175 ATP + 0.133508 CTP + 0.215096 GTP + 0.144104 UTP => RNA c  (cytosol)

375. lipids_synthesis
   0.063814 Phosphatidylethanolamine (dihexadecanoyl, n-C16:0) + 0.075214 Phosphatidylethanolamine (dihexadec-9enoyl, n-C16:1) + 0.019456 alpha-Kdo-(2->4)-alpha-Kdo-(2->6)-lipid IVA => Lipids c  (cytosol)

376. Poly(3-hydroxyalkanoate) synthetase (PHA_synthetase)
   (3R)-3-hydroxybutanoyl-CoA => CoA + PHA  (cytosol)
   Genes: phaC1 [TD01GL001170] or phaC2 [TD01GL001573]

377. peptidyl-lysine acetyltransferase (RXN0-7160)
   acetyl-CoA + Protein-L-lysine => CoA + CPD3O-0 + H+  (cytosol)
   Genes: TD01GL001829

378. protein-lysine deacetylase (RXN0-7078)
   CPD3O-0 + NAD+ + H2O => 2''-O-acetyl-ADP-ribose + nicotinamide + Protein-L-lysine  (cytosol)
   Genes: TD01GL000621

379. glutathione transferase;1-chloro-2,4-dinitrobenzene glutathione S-transferase (GST-RXN), EC 2.5.1.18
   1-chloro-2,4-dinitrobenzene + glutathione => chloride + H+ + 2,4-dinitrophenyl-S-glutathione  (cytosol)
   Genes: TD01GL000319

380. glutamine synthetase deadenylase (GSDEADENYLATION-RXN), EC 2.7.7.89
   Glutamine-synthetase-adenylyl-Tyr + phosphate => ADP + GLYCOGENIN  (cytosol)
   Genes: TD01GL003136

381. glutamine synthetase adenylyltransferase (GSADENYLATION-RXN), EC 2.7.7.42
   ATP + GLYCOGENIN => Glutamine-synthetase-adenylyl-Tyr + diphosphate  (cytosol)
   Genes: TD01GL003136

382. S-glutathionyl-hydroquinone reductase (RXN0-7010), EC 1.8.5.7
   6-(glutathion-S-yl)-2-methylhydroquinone + glutathione => toluquinol + glutathione disulfide  (cytosol)
   Genes: TD01GL000902

383. bromoacetate dehalogenase (RXN0-6549)
   bromoacetate + glutathione => bromide + S-(acet-2-yl)-glutathione + H+  (cytosol)
   Genes: TD01GL002192

384. 2-hydroxyethyldisulfide reductase (RXN0-6256)
   2-hydroxyethyldisulfide + 2 glutathione => 2 2-mercaptoethanol + glutathione disulfide  (cytosol)
   Genes: TD01GL001002 or TD01GL003027

385. short-chain acyl-CoA dehydrogenase (RXN-13449), EC 1.3.8.1
   ETF-Oxidized + H+ + Saturated-Fatty-Acyl-CoA => ETF-Reduced + trans-2,3-dehydroacyl-CoA  (cytosol)
   Genes: TD01GL002195

386. electron transfer flavoprotein-ubiquinone oxidoreductase (RXN66-550), EC 1.5.5.1
   ETF-Reduced + UQ => ETF-Oxidized + H+ + UQH2  (cytosol)
   Genes: TD01GL002256

387. acyl-CoA dehydrogenase (RXN-17796)
   (5Z)-dodecenoyl-CoA + ETF-Oxidized + H+ => (2E,5Z)-dodecenoyl-CoA + ETF-Reduced  (cytosol)
   Genes: TD01GL002124

388. long-chain-acyl-CoA dehydrogenase (LONG-CHAIN-ACYL-COA-DEHYDROGENASE-RXN), EC 1.3.8.8
   ETF-Oxidized + Saturated-Fatty-Acyl-CoA + H+ <=> ETF-Reduced + trans-2,3-dehydroacyl-CoA  (cytosol)
   Genes: TD01GL001317

389. acyl-CoA dehydrogenase (RXN-17792)
   (7Z)-tetradecenoyl-CoA + ETF-Oxidized + H+ => (2E,7Z)-tetradecenoyl-CoA + ETF-Reduced  (cytosol)
   Genes: TD01GL002124

390. acyl-CoA dehydrogenase (RXN-17788)
   palmitoleoyl-CoA + ETF-Oxidized + H+ => (2E,9Z)-hexadecenoyl-CoA + ETF-Reduced  (cytosol)
   Genes: TD01GL002124

391. acyl-CoA dehydrogenase (RXN-17784)
   cis-vaccenoyl-CoA + ETF-Oxidized + H+ => (2E,11Z)-octadecenoyl-CoA + ETF-Reduced  (cytosol)
   Genes: TD01GL002124

392. acyl-CoA dehydrogenase (RXN-17783)
   (5Z)-tetradecenoyl-CoA + ETF-Oxidized + H+ => (2E,5Z)-tetradecenoyl-CoA + ETF-Reduced  (cytosol)
   Genes: TD01GL002124

393. acyl-CoA dehydrogenase (RXN-17779)
   (7Z)-hexadecenoyl-CoA + ETF-Oxidized + H+ => (2E,7Z)-hexadecenoyl-CoA + ETF-Reduced  (cytosol)
   Genes: TD01GL002124

394. acyl-CoA dehydrogenase (RXN-17775)
   ETF-Oxidized + oleoyl-CoA + H+ => (2E,9Z)-octadecenoyl-CoA + ETF-Reduced  (cytosol)
   Genes: TD01GL002124

395. S-adenosyl-L-methionine:glutathione methyltransferase (RXN-19922)
   glutathione + S-Adenosyl-L-methionine => S-adenosyl-L-homocysteine + H+ + S-methylglutathione  (cytosol)
   Genes: TD01GL003319 or TD01GL000121

396. dihydroorotate dehydrogenase (MQ) (RXN0-6554), EC 1.3.5.2
   (S)-dihydroorotate + Menaquinones => MQH2 + orotate  (cytosol)
   Genes: TD01GL001120

397. menaquinol oxidase (RXN-12164)
   2 MQH2 + oxygen => 2 Menaquinones + 2 H2O  (cytosol)
   Genes: TD01GL001365

398. NADH:menaquinone oxidoreductase (RXN0-7123)
   Menaquinones + NADH + H+ => MQH2 + NAD+  (cytosol)
   Genes: TD01GL001223

399. glutathione exporter (RXN0-21)
   ATP [cytosol] + glutathione [cytosol] + H2O [cytosol] => ADP [cytosol] + GSH [extracellular space] + H+ [cytosol] + phosphate [cytosol]
   Genes: TD01GL001706 or TD01GL001705

400. transport of glutathione (RXN0-11)
   ATP [cytosol] + GSH [extracellular space] + H2O [cytosol] => ADP [cytosol] + glutathione [cytosol] + H+ [cytosol] + phosphate [cytosol]
   Genes: TD01GL000686 or TD01GL001091

401. deoxycholate efflux pump (TRANS-RXN-352)
   Deoxycholate [cytosol] => Deoxycholate [extracellular space]
   Genes: TD01GL002880 or TD01GL002553 or TD01GL001201 or TD01GL001036

402. deoxycholate:Na+ antiport (TRANS-RXN-349)
   Deoxycholate [extracellular space] + Na+ [extracellular space] <=> Deoxycholate [cytosol] + Na+ [cytosol]
   Genes: TD01GL001311

403. deoxycholate efflux pump (TRANS-RXN-365)
   Deoxycholate [cytosol] + H+ [cytosol] => Deoxycholate [extracellular space] + H+ [extracellular space]
   Genes: TD01GL001036

404. calmodulin-stimulated calcium-ATPase;plastid envelope ATPase;calcium-transporting ATPase;plasma membrane calcium-transporting ATPase;plasma membrane Ca2+-ATPase (TRANS-RXN-194)
   ATP [cytosol] + Ca2+ [cytosol] + H2O [cytosol] => ADP [cytosol] + Ca2+ [extracellular space] + H+ [cytosol] + phosphate [cytosol]
   Genes: TD01GL001923

405. Transport_CA+2
   Ca2+ [extracellular space] <=> Ca2+ [cytosol]